657318.4 (emmamglass/PATHGENN): Amino sugar and nucleotide sugar metabolism
Organism: Agathobacter rectalis DSM 17629
16 reactions and 16 genes.
The model file names no subsystems; reactions are grouped by the subsystem or pathway that their identifiers have in BiGG, VMH, KEGG or MetaCyc, so a group may be only a fragment of its pathway.
The model names genes by KEGG entries, such as ert:EUR_03170. These are probably homologs, not this organism's own genes.

1. UDP-N-acetylmuramate:NADP+ oxidoreductase (rxn02285_c), EC 1.1.1.158, 1.3.1.98
   UDP-MurNAc + NADP <=> UDP-N-acetylglucosamine enolpyruvate + NADPH + H+  (cytosol)
   Genes: ert:EUR_03170

2. UDP-N-acetylmuramate:NADP+ oxidoreductase (rxn02284_c), EC 1.1.1.158, 1.3.1.98
   UDP-MurNAc + NAD <=> NADH + H+ + UDP-N-acetylglucosamine enolpyruvate  (cytosol)
   Genes: ert:EUR_03170

3. chitobiose N-acetylglucosaminohydrolase (rxn15005_c), EC 3.2.1.52
   H2O + Chitobiose <=> 2 N-Acetyl-beta-D-glucosamine  (cytosol)
   Genes: abra:BN85314460 or ert:EUR_25010

4. Protein-N(pai)-phosphohistidine:sugar N(pai)-phosphotransferase (rxn15535_c), EC 2.7.1.69
   N-Acetyl-beta-D-glucosamine + Protein N-pros-phosphohistidine <=> N-Acetyl-D-glucosamine 6-phosphate + Protein histidine  (cytosol)
   Genes: ert:EUR_08700

5. N-Acetyl-D-glucosamine-6-phosphate amidohydrolase (rxn01484_c), EC 3.5.1.25
   H2O + N-Acetyl-D-glucosamine 6-phosphate <=> Acetate + D-Glucosamine phosphate  (cytosol)
   Genes: ert:EUR_08680

6. D-Glucosamine-6-Phosphate Aminohydrolase (Ketol Isomerizing) (rxn15061_c), EC 3.5.99.6
   H2O + D-Glucosamine phosphate <=> NH3 + 6-O-phosphonato-beta-D-fructofuranose  (cytosol)
   Genes: ert:EUR_08670

7. Glucosamine-Phosphate N-Acetyltransferase (rxn33205_c), EC 2.3.1.4
   Acetyl-CoA + D-Glucosamine phosphate => N-Acetyl-D-glucosamine 6-phosphate + CoA + H+  (cytosol)
   Genes: nid:NPIRD3C_1736

8. Phosphoglucosamine Mutase (rxn32450_c), EC 5.4.2.10
   D-Glucosamine phosphate <=> D-Glucosamine1-phosphate  (cytosol)
   Genes: ert:EUR_25030

9. Glucosamine-1-Phosphate N-Acetyltransferase (rxn30020_c), EC 2.3.1.157
   D-Glucosamine1-phosphate + Acetyl-CoA => CoA + H+ + N-Acetyl-D-glucosamine1-phosphate  (cytosol)
   Genes: deh:cbdbA499

10. Udp-N-Acetylglucosamine Diphosphorylase (rxn30068_c), EC 2.7.7.23
   N-Acetyl-D-glucosamine1-phosphate + UTP <=> PPi + UDP-N-acetylglucosamine  (cytosol)
   Genes: deh:cbdbA499 or ert:EUR_25420

11. Udp-N-Acetylglucosamine Hydro-Lyase (Inverting; Udp-2-Acetamido-2,6-Dideoxy-Beta-L-Arabino-Hexos-4-Ulose-Forming) (rxn16543_c), EC 4.2.1.115
   UDP-N-acetylglucosamine => UDP-2-acetamido-2,6-dideoxy-beta-L-arabino-4-hexulose + H2O  (cytosol)
   Genes: plen:EIM92_21070

12. Phosphoenolpyruvate:Udp-N-Acetyl-D-Glucosamine 1-Carboxyvinyl-Transferase (rxn00461_c), EC 2.5.1.7
   UDP-N-acetylglucosamine + Phosphoenolpyruvate => UDP-N-acetylglucosamine enolpyruvate + Phosphate  (cytosol)
   Genes: sox:TM7x_02965 or strc:AA958_07800 or ere:EUBREC_0461

13. UDP-N-acetyl-D-glucosamine 2-epimerase (rxn00297_c), EC 5.1.3.14
   UDP-N-acetylglucosamine <=> UDP-N-acetyl-D-mannosamine  (cytosol)

14. rxn07474 (rxn07474_c), EC 2.6.1.87, 2.6.1.92
   UDP-L-Ara4O + L-Glutamate <=> UDP-L-Ara4N + 2-Oxoglutarate  (cytosol)
   Genes: ded:DHBDCA_p2675

15. CTP:N-acetylneuraminate cytidylyltransferase (rxn15146_c), EC 2.7.7.43
   5-acetamido-3,5-dideoxy-D-glycero-beta-D-galacto-non-2-ulopyranosonate + CTP => CMP-N-acetylneuraminate + PPi + H+  (cytosol)
   Genes: muc:MuYL_3259

16. Ctp:N-Glycoloylneuraminate Cytidylyltransferase (rxn02943_c), EC 2.7.7.43
   NeuNGc + CTP => CMP-NeuNGc + PPi + H+  (cytosol)
   Genes: muc:MuYL_3259